Automatically generated model for Zebrafish-Skin-dko - Zebrafish-Skin-dko (SimonLammmm/ad-pd-retinoid): Vitamin B6 metabolism
Organism: an organism or community that the file does not name
4 reactions.
The model file names no subsystems; reactions are grouped by the subsystem or pathway that their identifiers have in BiGG, VMH, KEGG or MetaCyc, so a group may be only a fragment of its pathway.

1. Pyridoxamine-5'-phosphate:oxygen oxidoreductase (deaminating) [cytosol] (PYAM5POr), EC 1.4.3.5
   H2O + O2 + Pyridoxamine 5'-phosphate → Ammonia + Pyridoxal 5'-phosphate + Hydrogen peroxide  (cytoplasm)
   KEGG R00277

2. Pyridoxine 5-phosphate:oxygen oxidoreductase [cytosol] (PDX5PO), EC 1.4.3.5
   O2 + Pyridoxine 5'-phosphate → Pyridoxal 5'-phosphate + Hydrogen peroxide  (cytoplasm)
   KEGG R00278

3. Pyridoxamine:oxygen oxidoreductase (deaminating) [cytosol] (R874_c), EC 1.4.3.5
   H2O + O2 + Pyridoxamine ⇌ Ammonia + Hydrogen peroxide + Pyridoxal  (cytoplasm)
   KEGG R01710

4. Pyridoxine:oxygen oxidoreductase (deaminating) [cytosol] (PYDXNO), EC 1.4.3.5
   O2 + Pyridoxine ⇌ Hydrogen peroxide + Pyridoxal  (cytoplasm)
   KEGG R01711